One subsystem of Model Exported from COBRA Toolbox (emilpaulitz/PCM), a genome-scale metabolic model of Arabidopsis thaliana: 6 reactions and 4 genes.

reaction | equation | compartment | EC | gene rule | PMID
ATP:CMP phosphotransferase | Adenosine 5-triphosphate + Cytidine 5-monophosphate + 0.0306794 prot_standard -> Adenosine 5-diphosphate + CDP | chloroplast | 2.7.4.14, 2.7.4.25 | - | -
ATP:CMP phosphotransferase (reversible) | Adenosine 5-diphosphate + CDP + 0.306794 prot_standard -> Adenosine 5-triphosphate + Cytidine 5-monophosphate | chloroplast | 2.7.4.14, 2.7.4.25 | - | -
ATP:CDP phosphotransferase | Adenosine 5-triphosphate + CDP + 0.00342846 prot_O49203 -> Adenosine 5-diphosphate + Cytidine triphosphate | chloroplast | 2.7.4.6 | NDPK3 | -
ATP:CDP phosphotransferase | Adenosine 5-triphosphate + CDP + 0.00692779 prot_F4JPD8 -> Adenosine 5-diphosphate + Cytidine triphosphate | chloroplast | 2.7.4.6 | AT4G23895 | -
ATP:CDP phosphotransferase | Adenosine 5-triphosphate + CDP + 0.00343365 prot_Q8LAH8 -> Adenosine 5-diphosphate + Cytidine triphosphate | chloroplast | 2.7.4.6 | AT4G23900 | -
ATP:CDP phosphotransferase | Adenosine 5-triphosphate + CDP + 0.00340394 prot_O64903 -> Adenosine 5-diphosphate + Cytidine triphosphate | chloroplast | 2.7.4.6 | NDPK2 | -

Genes: NDPK3, AT4G23895, AT4G23900, NDPK2

Subsystem: MetaCyc:CMP phosphorylation